A KEGG organism pathway
Organism: Geothrix sp. PMB-07 (Prokaryotes > Bacteria > Acidobacteriota > Geothrix)
Derived from the reference map by orthology, which does not show that the pathway is active here.
Only part of this genome's gene assignments is listed here.

## Reaction sequence 1
Step 1: Nitrate => Nitrite. Nitrite + Acceptor + H2O <=> Nitrate + Reduced acceptor (R00798, EC 1.7.99.-). Catalysed by nitrate reductase (cytochrome): napA (Q9293_15440). Alternatively: 2 Ferrocytochrome + Nitrate <=> 2 Ferricytochrome + Nitrite + H2O (R03071, EC 1.9.6.1). Catalysed by nitrate reductase (cytochrome): napA.
Step 2: Nitrite => Ammonia. Ammonia + 2 H2O + 6 Ferricytochrome c <=> Nitrite + 6 Ferrocytochrome c + 6 H+ (R05712, EC 1.7.2.2). Catalysed by cytochrome c nitrite reductase small subunit: nrfH (Q9293_15450).

This pathway is Nitrogen cycle - Geothrix sp. PMB-07.
KEGG pathway gep01310
Class: Pathway map

This map is essentially the same as map00910 Nitrogen metabolism, but an emphasis here is how chemical compounds are transformed as a biogeochemical cycle and how different microorganisms are involved in specific transformation processes represented by KEGG module M numbers. They include: nitrogen fixation of converting atmospheric nitrogen to ammonia by diazotrophs, such as Rhizobium and Klebsiella, nitrification or oxidation of ammonia to nitrite and nitrate by denitrifying bacteria, such as Nitrosospira, denitrification or reduction of nitrate ultimately to molecular nitrogen by denitrifying bacteria, such as Pseudomonas, dissimilatory nitrate reduction from nitrate to ammonia by many bacteria including Enterobacteria, and annamox or anaerobic ammonium oxidation for conversion of nitrite and ammonium ion directly to molecular nitrogen by certain Planctomycetota. In the nitrogen cycle, eukaryotes are involved only in the energy-consuming assimilatory nitrate reduction. More details of organism groups responsible for each transformation step can be viewed from Taxonomy mapping.

## Modules complete in this genome
* Dissimilatory nitrate reduction, nitrate => ammonia (M00530)
